AGORA2 Parabacteroides merdae ATCC 43184: Phenylalanine metabolism
Organism: Parabacteroides merdae ATCC 43184
11 reactions and 17 genes.
Reactions are grouped by the subsystem they have in other AGORA2 strains.

1. 3-deoxy-D-arabino-heptulosonate 7-phosphate synthetase, EC 4.1.2.15
   D-Erythrose 4-phosphate + H2O + Phosphoenolpyruvate → 2-Dehydro-3-deoxy-D-arabino-heptonate 7-phosphate + phosphate  (cytoplasm)
   Genes: 411477.4.peg.2221
   MetaNetX MNXR1486

2. 3-dehydroquinate synthase, EC 4.2.3.4
   2-Dehydro-3-deoxy-D-arabino-heptonate 7-phosphate → 3-Dehydroquinate + phosphate  (cytoplasm)
   Genes: 411477.4.peg.444 and 411477.4.peg.445
   MetaNetX MNXR1594

3. 3-dehydroquinate dehydratase, irreversible, EC 4.2.1.10
   3-Dehydroquinate → 3-Dehydroshikimate + H2O  (cytoplasm)
   Genes: 411477.4.peg.506
   MetaNetX MNXR55233

4. shikimate dehydrogenase, EC 1.1.1.25
   3-Dehydroshikimate + H+ + NADPH ⇌ NADP+ + Shikimate  (cytoplasm)
   Genes: 411477.4.peg.1175
   MetaNetX MNXR55917

5. shikimate kinase, EC 2.7.1.71
   ATP + Shikimate → ADP + H+ + Shikimate 5-phosphate  (cytoplasm)
   Genes: 411477.4.2764_1.peg
   MetaNetX MNXR4842

6. 3-phosphoshikimate 1-carboxyvinyltransferase, EC 2.5.1.19
   Phosphoenolpyruvate + Shikimate 5-phosphate ⇌ 5-O-(1-Carboxyvinyl)-3-phosphoshikimate + phosphate  (cytoplasm)
   Genes: 411477.4.169_6.peg
   MetaNetX MNXR4464

7. chorismate synthase, EC 4.2.3.5
   5-O-(1-Carboxyvinyl)-3-phosphoshikimate → chorismate + phosphate  (cytoplasm)
   Genes: 411477.4.700_9.peg
   MetaNetX MNXR1160

8. chorismate mutase, EC 5.4.99.5
   chorismate → Prephenate  (cytoplasm)
   Genes: 411477.4.2221.peg
   MetaNetX MNXR1159

9. L-arogenate:2-oxoglutarate aminotransferase, EC 2.6.1.57
   L-Arogenate + Oxaloacetate ⇌ L-aspartate + Prephenate  (cytoplasm)
   Genes: 411477.4.1332_20.peg or 411477.4.1763_21.peg or 411477.4.1865_20.peg or 411477.4.2220_16_21.peg or 411477.4.2220_16_21.peg or 411477.4.2531_21.peg or 411477.4.3126_21.peg or 411477.4.940_21.peg
   MetaNetX MNXR8691

10. prephenate dehydratase, EC 4.2.1.51
   H+ + Prephenate → CO2 + H2O + keto-phenylpyruvate  (cytoplasm)
   Genes: 411477.4.2219_13.peg
   MetaNetX MNXR4404

11. Phenylalanine Transaminase, EC 2.6.1.1, 2.6.1.42, 2.6.1.5, 2.6.1.57, 2.6.1.58, 2.6.1.9
   2-Oxoglutarate + L-phenylalanine ⇌ L-glutamate + keto-phenylpyruvate  (cytoplasm)
   Genes: 411477.4.1332_20.peg or 411477.4.1763_21.peg or 411477.4.1865_20.peg or 411477.4.2220_16_21.peg or 411477.4.2220_16_21.peg or 411477.4.2531_21.peg or 411477.4.3126_21.peg or 411477.4.940_21.peg
   Rhea 25155; KEGG R00694; MetaNetX MNXR102631